De Novo Triacylglycerol Biosynthesis TG(a-25:0/i-17:0/i-19:0) (SMP0039427, PW040331)

Organism: Homo sapiens
Category: Metabolic

Summary:
A triglyceride (TG, triacylglycerol, TAG, or triacylglyceride) is an ester derived from glycerol and three fatty acids. Triglycerides are the main constituents of body fat in humans and other animals, as well as vegetable fat. They are also present in the blood to enable the bidirectional transference of adipose fat and blood glucose from the liver, and are a major component of human skin oils. (Wikipedia) De novo biosynthesis of triglycerides is also known as the phosphatidic acid pathway, and it is mainly associated with the liver and adipose tissue. All membrane-localized enzymes are coloured dark green in the image. First, dihydroxyacetone phosphate (or glycerone phosphate) from glycolysis is used by the cytosolic enzyme glycerol-3-phosphate dehydrogenase [NAD(+)] to synthesize sn-glycerol 3-phosphate. Second, the mitochondrial outer membrane enzyme glycerol-3-phosphate acyltransferase esterifies an acyl-group to the sn-1 position of sn-glycerol 3-phosphate to form 1-acyl-sn-glycerol 3-phosphate (lysophosphatidic acid or LPA). The next three steps are localized to the endoplasmic reticulum membrane. The enzyme 1-acyl-sn-glycerol-3-phosphate acyltransferase converts LPA into phosphatidic acid (1,2-diacyl-sn-glycerol 3-phosphate) by esterifying an acyl-group to the sn-2 position of the glycerol backbone. Next, magnesium-dependent phosphatidate phosphatase catalyzes the conversion of phosphatidic acid into diacylglycerol. Last, the enzyme diacylglycerol O-acyltransferase synthesizes triacylglycerol from diacylglycerol and a fatty acyl-CoA.

Reactions:
1. NADH + Dihydroxyacetone phosphate + Hydrogen Ion => NAD + Glycerol 3-phosphate; catalyst: Glycerol-3-phosphate dehydrogenase [NAD(+)], cytoplasmic (GPD1)
2. Anteisopentacosanoyl-CoA + Glycerol 3-phosphate => Coenzyme A + LPA(a-25:0/0:0); catalyst: Glycerol-3-phosphate acyltransferase 1, mitochondrial (GPAM)
3. LPA(a-25:0/0:0) + Isoheptadecanoyl-CoA => Coenzyme A + PA(a-25:0/i-17:0); catalyst: 1-acyl-sn-glycerol-3-phosphate acyltransferase alpha (AGPAT1)
4. Water + PA(a-25:0/i-17:0) => Phosphate + DG(a-25:0/i-17:0/0:0); catalyst: Phosphatidate phosphatase LPIN1 (LPIN1)
5. Isononadecanoyl-CoA + DG(a-25:0/i-17:0/0:0) => Coenzyme A + TG(a-25:0/i-17:0/i-19:0); catalyst: Diacylglycerol O-acyltransferase 1 (DGAT1)

Linked pathways:
Glycolysis via Dihydroxyacetone phosphate

Proteins:
Glycerol-3-phosphate acyltransferase 1, mitochondrial (GPAM, Q9HCL2); Glycerol-3-phosphate dehydrogenase [NAD(+)], cytoplasmic (GPD1, P21695); 1-acyl-sn-glycerol-3-phosphate acyltransferase alpha (AGPAT1, Q99943); Diacylglycerol O-acyltransferase 1 (DGAT1, O75907); Phosphatidate phosphatase LPIN1 (LPIN1, Q14693)

Metabolites:
Anteisopentacosanoyl-CoA; Coenzyme A; DG(a-25:0/i-17:0/0:0); Dihydroxyacetone phosphate; Glycerol 3-phosphate; Hydrogen Ion; Isoheptadecanoyl-CoA; Isononadecanoyl-CoA; LPA(a-25:0/0:0); NAD; NADH; PA(a-25:0/i-17:0); Phosphate; TG(a-25:0/i-17:0/i-19:0); Water

References:
PMID 18238778, PMID 21873652, PMID 16214399, PMID 8944226, PMID 24549054, PMID 7772607, PMID 14702039, PMID 17974005